De Novo Triacylglycerol Biosynthesis TG(20:0/18:1(11Z)/14:1(9Z)) (SMP0152732)

Organism: Bos taurus
Category: Metabolite Pathway / Metabolic
Propagated by homology from SMP0019070

Description
A triglyceride (TG, triacylglycerol, TAG, or triacylglyceride) is an ester derived from glycerol and three fatty acids. Triglycerides are the main constituents of body fat in humans and other animals, as well as vegetable fat. They are also present in the blood to enable the bidirectional transference of adipose fat and blood glucose from the liver, and are a major component of human skin oils. (Wikipedia) De novo biosynthesis of triglycerides is also known as the phosphatidic acid pathway, and it is mainly associated with the liver and adipose tissue. All membrane-localized enzymes are coloured dark green in the image. First, dihydroxyacetone phosphate (or glycerone phosphate) from glycolysis is used by the cytosolic enzyme glycerol-3-phosphate dehydrogenase [NAD(+)] to synthesize sn-glycerol 3-phosphate. Second, the mitochondrial outer membrane enzyme glycerol-3-phosphate acyltransferase esterifies an acyl-group to the sn-1 position of sn-glycerol 3-phosphate to form 1-acyl-sn-glycerol 3-phosphate (lysophosphatidic acid or LPA). The next three steps are localized to the endoplasmic reticulum membrane. The enzyme 1-acyl-sn-glycerol-3-phosphate acyltransferase converts LPA into phosphatidic acid (1,2-diacyl-sn-glycerol 3-phosphate) by esterifying an acyl-group to the sn-2 position of the glycerol backbone. Next, magnesium-dependent phosphatidate phosphatase catalyzes the conversion of phosphatidic acid into diacylglycerol. Last, the enzyme diacylglycerol O-acyltransferase synthesizes triacylglycerol from diacylglycerol and a fatty acyl-CoA.

Reactions among these elements
1. Dihydroxyacetone phosphate + NADH => Glycerol 3-phosphate + NAD; enzyme: Glycerol-3-phosphate dehydrogenase [NAD(+)], cytoplasmic (GPD1)
2. Eicosanoyl-CoA + Glycerol 3-phosphate => Coenzyme A + LysoPA(20:0/0:0); enzyme: Glycerol-3-phosphate acyltransferase (GNPAT)
3. LysoPA(20:0/0:0) + cis-Vaccenoyl-CoA => Coenzyme A + PA(20:0/18:1(11Z)); enzyme: 1-Acyl-sn-glycerol-3-phosphate acyltransferase
4. PA(20:0/18:1(11Z)) + Water => DG(20:0/18:1(11Z)/0:0) + Phosphate; enzyme: Phosphatidate phosphatase
5. DG(20:0/18:1(11Z)/0:0) + Myristoleoyl-CoA => TG(20:0/18:1(11Z)/14:1(9Z)) + Coenzyme A; enzyme: Diacylglycerol O-acyltransferase

Proteins
Glycerol-3-phosphate dehydrogenase [NAD(+)], cytoplasmic (GPD1, Q5EA88)

Metabolites
cis-Vaccenoyl-CoA; Coenzyme A; DG(20:0/18:1(11Z)/0:0); Dihydroxyacetone phosphate; Eicosanoyl-CoA; Glycerol 3-phosphate; Hydrogen Ion; LysoPA(20:0/0:0); Myristoleoyl-CoA; NAD; NADH; PA(20:0/18:1(11Z)); Phosphate; TG(20:0/18:1(11Z)/14:1(9Z)); Water

References
PMID 16305752, PMID 16276094, PMID 11860120, PMID 19393038, PMID 11827942, PMID 12077321